# Biosynthesis of amino acids - Neisseria dumasiana
KEGG pathway ndu01230
Organism: Neisseria dumasiana (Prokaryotes > Bacteria > Betaproteobacteria > Neisseria)
The steps and any description are KEGG's general ones. This genome's genes are matched to them by orthology.
Class: Pathway map

This map presents a modular architecture of the biosynthesis pathways of twenty amino acids, which may be viewed as consisting of the core part and its extensions. The core part is the KEGG module for conversion of three-carbon compounds from glyceraldehyde-3P to pyruvate, together with the pathways around serine and glycine. This KEGG module is the most conserved one in the KEGG MODULE database and is found in almost all the completely sequenced genomes. The extensions are the pathways containing the reaction modules RM001, RM033, RM032, and RM002 for biosynthesis of branched-chain amino acids (left) and basic amino acids (bottom), and the pathways for biosynthesis of histidine and aromatic amino acids (top right). It is interesting to note that the so-called essential amino acids that cannot be synthesized in human and other organisms generally appear in these extensions. Furthermore, the bottom extension of basic amino acids appears to be most divergent containing multiple pathways for lysine biosynthesis and multiple gene sets for arginine biosynthesis.

[Valine/isoleucine biosynthesis, pyruvate => valine / 2-oxobutanoate => isoleucine (module M00019, complete in this genome)]
1. Pyruvate => (S)-2-Acetolactate. (S)-2-Acetolactate + CO2 <=> 2 Pyruvate (R00226, EC 2.2.1.6). Catalysed by acetolactate synthase I/II/III large subunit: ilvB (LVJ88_02380); acetolactate synthase I/III small subunit: ilvN (LVJ88_02385).
2. (S)-2-Acetolactate <=> 3-Hydroxy-3-methyl-2-oxobutanoic acid (R05071, EC 1.1.1.86). Catalysed by ketol-acid reductoisomerase: ilvC (LVJ88_02395).
3. 3-Hydroxy-3-methyl-2-oxobutanoic acid => (R)-2,3-Dihydroxy-3-methylbutanoate. (R)-2,3-Dihydroxy-3-methylbutanoate + NADP+ <=> 3-Hydroxy-3-methyl-2-oxobutanoic acid + NADPH + H+ (R04440, EC 1.1.1.86). Catalysed by ketol-acid reductoisomerase: ilvC.
* Alternative to steps 2-3: (S)-2-Acetolactate => (R)-2,3-Dihydroxy-3-methylbutanoate. (R)-2,3-Dihydroxy-3-methylbutanoate + NADP+ <=> (S)-2-Acetolactate + NADPH + H+ (R04439, EC 1.1.1.86). Catalysed by ketol-acid reductoisomerase: ilvC.
4. (R)-2,3-Dihydroxy-3-methylbutanoate => 3-Methyl-2-oxobutanoic acid. (R)-2,3-Dihydroxy-3-methylbutanoate <=> 3-Methyl-2-oxobutanoic acid + H2O (R04441, EC 4.2.1.9). Catalysed by dihydroxy-acid dehydratase: ilvD (LVJ88_07965).
5. 3-Methyl-2-oxobutanoic acid <=> L-Valine. L-Valine + 2-Oxoglutarate <=> 3-Methyl-2-oxobutanoic acid + L-Glutamate (R01214, EC 2.6.1.42). Catalysed by branched-chain amino acid aminotransferase: ilvE (LVJ88_04435).
6. New starting compound: 2-Oxobutanoate => (S)-2-Aceto-2-hydroxybutanoate. Pyruvate + 2-Oxobutanoate <=> (S)-2-Aceto-2-hydroxybutanoate + CO2 (R08648, EC 2.2.1.6). Catalysed by acetolactate synthase I/II/III large subunit: ilvB; acetolactate synthase I/III small subunit: ilvN.
7. (S)-2-Aceto-2-hydroxybutanoate <=> (R)-3-Hydroxy-3-methyl-2-oxopentanoate (R05069, EC 1.1.1.86). Catalysed by ketol-acid reductoisomerase: ilvC.
8. (R)-3-Hydroxy-3-methyl-2-oxopentanoate => (R)-2,3-Dihydroxy-3-methylpentanoate. (R)-2,3-Dihydroxy-3-methylpentanoate + NADP+ <=> (R)-3-Hydroxy-3-methyl-2-oxopentanoate + NADPH + H+ (R05068, EC 1.1.1.86). Catalysed by ketol-acid reductoisomerase: ilvC.
9. (R)-2,3-Dihydroxy-3-methylpentanoate => (S)-3-Methyl-2-oxopentanoic acid. (R)-2,3-Dihydroxy-3-methylpentanoate <=> (S)-3-Methyl-2-oxopentanoic acid + H2O (R05070, EC 4.2.1.9). Catalysed by dihydroxy-acid dehydratase: ilvD.
10. (S)-3-Methyl-2-oxopentanoic acid <=> L-Isoleucine. L-Isoleucine + 2-Oxoglutarate <=> (S)-3-Methyl-2-oxopentanoic acid + L-Glutamate (R02199, EC 2.6.1.42). Catalysed by branched-chain amino acid aminotransferase: ilvE.

[Lysine biosynthesis, succinyl-DAP pathway, aspartate => lysine (module M00016, complete in this genome)]
1. L-Aspartate => 4-Phospho-L-aspartate. ATP + L-Aspartate <=> ADP + 4-Phospho-L-aspartate (R00480, EC 2.7.2.4). Catalysed by aspartate kinase: LVJ88_04090.
2. 4-Phospho-L-aspartate => L-Aspartate 4-semialdehyde. L-Aspartate 4-semialdehyde + Orthophosphate + NADP+ <=> 4-Phospho-L-aspartate + NADPH + H+ (R02291, EC 1.2.1.11). Catalysed by aspartate-semialdehyde dehydrogenase: asd (LVJ88_11735).
3. L-Aspartate 4-semialdehyde => (2S,4S)-4-Hydroxy-2,3,4,5-tetrahydrodipicolinate. L-Aspartate 4-semialdehyde + Pyruvate <=> (2S,4S)-4-Hydroxy-2,3,4,5-tetrahydrodipicolinate + H2O (R10147, EC 4.3.3.7). Catalysed by 4-hydroxy-tetrahydrodipicolinate synthase: dapA (LVJ88_08165), dapA (LVJ88_11310).
4. (2S,4S)-4-Hydroxy-2,3,4,5-tetrahydrodipicolinate => 2,3,4,5-Tetrahydrodipicolinate. 2,3,4,5-Tetrahydrodipicolinate + NAD+ + H2O <=> (2S,4S)-4-Hydroxy-2,3,4,5-tetrahydrodipicolinate + NADH + H+ (R04198, EC 1.17.1.8). Catalysed by 4-hydroxy-tetrahydrodipicolinate reductase: dapB (LVJ88_07050). Alternatively: 2,3,4,5-Tetrahydrodipicolinate + NADP+ + H2O <=> (2S,4S)-4-Hydroxy-2,3,4,5-tetrahydrodipicolinate + NADPH + H+ (R04199, EC 1.17.1.8). Catalysed by 4-hydroxy-tetrahydrodipicolinate reductase: dapB.
5. 2,3,4,5-Tetrahydrodipicolinate => N-Succinyl-2-L-amino-6-oxoheptanedioate. Succinyl-CoA + 2,3,4,5-Tetrahydrodipicolinate + H2O <=> CoA + N-Succinyl-2-L-amino-6-oxoheptanedioate (R04365, EC 2.3.1.117). Catalysed by 2,3,4,5-tetrahydropyridine-2,6-dicarboxylate N-succinyltransferase: dapD (LVJ88_07030).
6. N-Succinyl-2-L-amino-6-oxoheptanedioate => N-Succinyl-LL-2,6-diaminoheptanedioate. N-Succinyl-LL-2,6-diaminoheptanedioate + 2-Oxoglutarate <=> N-Succinyl-2-L-amino-6-oxoheptanedioate + L-Glutamate (R04475, EC 2.6.1.17). Catalysed by acetylornithine/N-succinyldiaminopimelate aminotransferase: LVJ88_04630; N-succinyldiaminopimelate aminotransferase: dapC (LVJ88_03995).
7. N-Succinyl-LL-2,6-diaminoheptanedioate => LL-2,6-Diaminoheptanedioate. N-Succinyl-LL-2,6-diaminoheptanedioate + H2O <=> Succinate + LL-2,6-Diaminoheptanedioate (R02734, EC 3.5.1.18). Catalysed by succinyl-diaminopimelate desuccinylase: dapE (LVJ88_08530).
8. LL-2,6-Diaminoheptanedioate <=> meso-2,6-Diaminoheptanedioate (R02735, EC 5.1.1.7). Catalysed by diaminopimelate epimerase: dapF (LVJ88_06775).
9. meso-2,6-Diaminoheptanedioate => L-Lysine. meso-2,6-Diaminoheptanedioate <=> L-Lysine + CO2 (R00451, EC 4.1.1.20). Catalysed by diaminopimelate decarboxylase: lysA (LVJ88_10695).

[Shikimate pathway, phosphoenolpyruvate + erythrose-4P => chorismate (module M00022, complete in this genome)]
1. Phosphoenolpyruvate + D-Erythrose 4-phosphate => 2-Dehydro-3-deoxy-D-arabino-heptonate 7-phosphate. Phosphoenolpyruvate + D-Erythrose 4-phosphate + H2O <=> 2-Dehydro-3-deoxy-D-arabino-heptonate 7-phosphate + Orthophosphate (R01826, EC 2.5.1.54). Catalysed by 3-deoxy-7-phosphoheptulonate synthase: aroG (LVJ88_01255).
2. 2-Dehydro-3-deoxy-D-arabino-heptonate 7-phosphate => 3-Dehydroquinate. 2-Dehydro-3-deoxy-D-arabino-heptonate 7-phosphate <=> 3-Dehydroquinate + Orthophosphate (R03083, EC 4.2.3.4). Catalysed by 3-dehydroquinate synthase: aroB (LVJ88_11015).
3. 3-Dehydroquinate => 3-Dehydroshikimate. 3-Dehydroquinate <=> 3-Dehydroshikimate + H2O (R03084, EC 4.2.1.10). Catalysed by 3-dehydroquinate dehydratase I: aroD (LVJ88_08600).
4. 3-Dehydroshikimate => Shikimate. Shikimate + NADP+ <=> 3-Dehydroshikimate + NADPH + H+ (R02413, EC 1.1.1.25). Catalysed by shikimate dehydrogenase: aroE (LVJ88_10875).
5. Shikimate => Shikimate 3-phosphate. ATP + Shikimate <=> ADP + Shikimate 3-phosphate (R02412, EC 2.7.1.71). Catalysed by shikimate kinase: LVJ88_11020.
6. Shikimate 3-phosphate => 5-O-(1-Carboxyvinyl)-3-phosphoshikimate. Phosphoenolpyruvate + Shikimate 3-phosphate <=> Orthophosphate + 5-O-(1-Carboxyvinyl)-3-phosphoshikimate (R03460, EC 2.5.1.19). Catalysed by 3-phosphoshikimate 1-carboxyvinyltransferase: aroA (LVJ88_08915).
7. 5-O-(1-Carboxyvinyl)-3-phosphoshikimate => Chorismate. 5-O-(1-Carboxyvinyl)-3-phosphoshikimate <=> Chorismate + Orthophosphate (R01714, EC 4.2.3.5). Catalysed by chorismate synthase: aroC (LVJ88_03660).

[Histidine biosynthesis, PRPP => histidine (module M00026, complete in this genome)]
1. 5-Phospho-alpha-D-ribose 1-diphosphate => 1-(5-Phospho-D-ribosyl)-ATP. 1-(5-Phospho-D-ribosyl)-ATP + Diphosphate <=> ATP + 5-Phospho-alpha-D-ribose 1-diphosphate (R01071, EC 2.4.2.17). Catalysed by ATP phosphoribosyltransferase: hisG (LVJ88_02340); ATP phosphoribosyltransferase regulatory subunit: LVJ88_08775.
2. 1-(5-Phospho-D-ribosyl)-ATP => Phosphoribosyl-AMP. 1-(5-Phospho-D-ribosyl)-ATP + H2O <=> Phosphoribosyl-AMP + Diphosphate (R04035, EC 3.6.1.31). Catalysed by phosphoribosyl-ATP pyrophosphohydrolase: LVJ88_03830.
3. Phosphoribosyl-AMP => 5-(5-Phospho-D-ribosylaminoformimino)-1-(5-phosphoribosyl)-imidazole-4-carboxamide. Phosphoribosyl-AMP + H2O <=> 5-(5-Phospho-D-ribosylaminoformimino)-1-(5-phosphoribosyl)-imidazole-4-carboxamide (R04037, EC 3.5.4.19). Catalysed by phosphoribosyl-AMP cyclohydrolase: hisI (LVJ88_04040).
4. 5-(5-Phospho-D-ribosylaminoformimino)-1-(5-phosphoribosyl)-imidazole-4-carboxamide <=> N-(5'-Phospho-D-1'-ribulosylformimino)-5-amino-1-(5''-phospho-D-ribosyl)-4-imidazolecarboxamide (R04640, EC 5.3.1.16). Catalysed by phosphoribosylformimino-5-aminoimidazole carboxamide ribotide isomerase: hisA (LVJ88_04005).
5. N-(5'-Phospho-D-1'-ribulosylformimino)-5-amino-1-(5''-phospho-D-ribosyl)-4-imidazolecarboxamide => D-erythro-1-(Imidazol-4-yl)glycerol 3-phosphate. N-(5'-Phospho-D-1'-ribulosylformimino)-5-amino-1-(5''-phospho-D-ribosyl)-4-imidazolecarboxamide + L-Glutamine <=> D-erythro-1-(Imidazol-4-yl)glycerol 3-phosphate + 1-(5'-Phosphoribosyl)-5-amino-4-imidazolecarboxamide + L-Glutamate (R04558, EC 4.3.2.10). Catalysed by imidazole glycerol-phosphate synthase subunit HisF: hisF (LVJ88_04015); imidazole glycerol-phosphate synthase subunit HisH: hisH (LVJ88_04000).
6. D-erythro-1-(Imidazol-4-yl)glycerol 3-phosphate => 3-(Imidazol-4-yl)-2-oxopropyl phosphate. D-erythro-1-(Imidazol-4-yl)glycerol 3-phosphate <=> 3-(Imidazol-4-yl)-2-oxopropyl phosphate + H2O (R03457, EC 4.2.1.19). Catalysed by imidazoleglycerol-phosphate dehydratase: hisB (LVJ88_06560).
7. 3-(Imidazol-4-yl)-2-oxopropyl phosphate => L-Histidinol phosphate. L-Histidinol phosphate + 2-Oxoglutarate <=> 3-(Imidazol-4-yl)-2-oxopropyl phosphate + L-Glutamate (R03243, EC 2.6.1.9). Catalysed by histidinol-phosphate aminotransferase: hisC (LVJ88_06565).
8. L-Histidinol phosphate => L-Histidinol. Reaction R03013. No gene is listed for this step.
9. L-Histidinol => L-Histidinal. L-Histidinol + NAD+ <=> L-Histidinal + NADH + H+ (R03012, EC 1.1.1.23). Catalysed by histidinol dehydrogenase: hisD (LVJ88_02330).
10. L-Histidinal => L-Histidine. L-Histidinal + H2O + NAD+ <=> L-Histidine + NADH + H+ (R01163, EC 1.1.1.23). Catalysed by histidinol dehydrogenase: hisD.

[Tryptophan biosynthesis, chorismate => tryptophan (module M00023, complete in this genome)]
1. Chorismate => Anthranilate. Chorismate + Ammonia <=> Anthranilate + Pyruvate + H2O (R00985, EC 4.1.3.27). Catalysed by anthranilate synthase component I: trpE (LVJ88_06990); anthranilate synthase component II: LVJ88_03600. Alternatively: Chorismate + L-Glutamine <=> Anthranilate + Pyruvate + L-Glutamate (R00986, EC 4.1.3.27). Catalysed by anthranilate synthase component I: trpE; anthranilate synthase component II: LVJ88_03600.
2. Anthranilate => N-(5-Phospho-D-ribosyl)anthranilate. N-(5-Phospho-D-ribosyl)anthranilate + Diphosphate <=> Anthranilate + 5-Phospho-alpha-D-ribose 1-diphosphate (R01073, EC 2.4.2.18). Catalysed by anthranilate phosphoribosyltransferase: trpD (LVJ88_03595).
3. N-(5-Phospho-D-ribosyl)anthranilate <=> 1-(2-Carboxyphenylamino)-1-deoxy-D-ribulose 5-phosphate (R03509, EC 5.3.1.24). Catalysed by phosphoribosylanthranilate isomerase: LVJ88_02860.
4. 1-(2-Carboxyphenylamino)-1-deoxy-D-ribulose 5-phosphate => Indoleglycerol phosphate. 1-(2-Carboxyphenylamino)-1-deoxy-D-ribulose 5-phosphate <=> Indoleglycerol phosphate + CO2 + H2O (R03508, EC 4.1.1.48). Catalysed by indole-3-glycerol phosphate synthase: trpC (LVJ88_04550).
5. Indoleglycerol phosphate => L-Tryptophan. L-Serine + Indoleglycerol phosphate <=> L-Tryptophan + D-Glyceraldehyde 3-phosphate + H2O (R02722, EC 4.2.1.20). Catalysed by tryptophan synthase alpha chain: trpA (LVJ88_10385); tryptophan synthase beta chain: trpB (LVJ88_02865).

[Glycolysis, core module involving three-carbon compounds (module M00002, complete in this genome)]
1. Glycerone phosphate <=> D-Glyceraldehyde 3-phosphate. D-Glyceraldehyde 3-phosphate <=> Glycerone phosphate (R01015, EC 5.3.1.1). Catalysed by triosephosphate isomerase (TIM): tpiA (LVJ88_08025).
2. D-Glyceraldehyde 3-phosphate <=> 3-Phospho-D-glyceroyl phosphate. D-Glyceraldehyde 3-phosphate + Orthophosphate + NAD+ <=> 3-Phospho-D-glyceroyl phosphate + NADH + H+ (R01061, EC 1.2.1.12). Catalysed by glyceraldehyde 3-phosphate dehydrogenase (phosphorylating): gap (LVJ88_07835), gap (LVJ88_12435).
3. 3-Phospho-D-glyceroyl phosphate <=> 3-Phospho-D-glycerate. ATP + 3-Phospho-D-glycerate <=> ADP + 3-Phospho-D-glyceroyl phosphate (R01512, EC 2.7.2.3). Catalysed by phosphoglycerate kinase: LVJ88_12240.
4. 3-Phospho-D-glycerate <=> 2-Phospho-D-glycerate. 2-Phospho-D-glycerate <=> 3-Phospho-D-glycerate (R01518, EC 5.4.2.11). Catalysed by 2,3-bisphosphoglycerate-dependent phosphoglycerate mutase: LVJ88_00770.
5. 2-Phospho-D-glycerate <=> Phosphoenolpyruvate. 2-Phospho-D-glycerate <=> Phosphoenolpyruvate + H2O (R00658, EC 4.2.1.11). Catalysed by enolase 1/2/3: eno (LVJ88_02280).
6. Phosphoenolpyruvate => Pyruvate. ATP + Pyruvate <=> ADP + Phosphoenolpyruvate (R00200, EC 2.7.1.40). Catalysed by pyruvate kinase: pyk (LVJ88_11525).

[Threonine biosynthesis, aspartate => homoserine => threonine (module M00018, complete in this genome)]
1. L-Aspartate => 4-Phospho-L-aspartate. Reaction R00480 (LVJ88_04090), as in step 1 of module M00016.
2. 4-Phospho-L-aspartate => L-Aspartate 4-semialdehyde. Reaction R02291 (asd), as in step 2 of module M00016.
3. L-Aspartate 4-semialdehyde => L-Homoserine. L-Homoserine + NAD+ <=> L-Aspartate 4-semialdehyde + NADH + H+ (R01773, EC 1.1.1.3). Catalysed by homoserine dehydrogenase: LVJ88_07090. Alternatively: L-Homoserine + NADP+ <=> L-Aspartate 4-semialdehyde + NADPH + H+ (R01775, EC 1.1.1.3). Catalysed by homoserine dehydrogenase: LVJ88_07090.
4. L-Homoserine => O-Phospho-L-homoserine. ATP + L-Homoserine <=> ADP + O-Phospho-L-homoserine (R01771, EC 2.7.1.39). Catalysed by phosphoserine / homoserine phosphotransferase: thrH (LVJ88_09210); homoserine kinase type II: thrB (LVJ88_03060).
5. O-Phospho-L-homoserine => L-Threonine. O-Phospho-L-homoserine + H2O <=> L-Threonine + Orthophosphate (R01466, EC 4.2.3.1). Catalysed by threonine synthase: thrC (LVJ88_04335).

[Ornithine biosynthesis, glutamate => ornithine (module M00028, complete in this genome)]
1. L-Glutamate => N-Acetyl-L-glutamate. Acetyl-CoA + L-Glutamate <=> CoA + N-Acetyl-L-glutamate (R00259, EC 2.3.1.1). Catalysed by glutamate N-acetyltransferase / amino-acid N-acetyltransferase: argJ (LVJ88_02945); amino-acid N-acetyltransferase: argA (LVJ88_10765).
2. N-Acetyl-L-glutamate => N-Acetyl-L-glutamate 5-phosphate. ATP + N-Acetyl-L-glutamate <=> ADP + N-Acetyl-L-glutamate 5-phosphate (R02649, EC 2.7.2.8). Catalysed by acetylglutamate kinase: argB (LVJ88_08875).
3. N-Acetyl-L-glutamate 5-phosphate => N-Acetyl-L-glutamate 5-semialdehyde. N-Acetyl-L-glutamate 5-semialdehyde + Orthophosphate + NADP+ <=> N-Acetyl-L-glutamate 5-phosphate + NADPH + H+ (R03443, EC 1.2.1.38). Catalysed by N-acetyl-gamma-glutamyl-phosphate reductase: argC (LVJ88_08435).
4. N-Acetyl-L-glutamate 5-semialdehyde => N-Acetylornithine. N-Acetylornithine + 2-Oxoglutarate <=> N-Acetyl-L-glutamate 5-semialdehyde + L-Glutamate (R02283, EC 2.6.1.11). Catalysed by acetylornithine/N-succinyldiaminopimelate aminotransferase: LVJ88_04630.
5. N-Acetylornithine => L-Ornithine. N-Acetylornithine + L-Glutamate <=> L-Ornithine + N-Acetyl-L-glutamate (R02282, EC 2.3.1.35). Catalysed by glutamate N-acetyltransferase / amino-acid N-acetyltransferase: argJ.

[Pentose phosphate pathway, non-oxidative phase, fructose-6P => ribose-5P (module M00007, complete in this genome)]
1. D-Fructose 6-phosphate + D-Glyceraldehyde 3-phosphate <=> D-Erythrose 4-phosphate + D-Xylulose 5-phosphate (R01067, EC 2.2.1.1). Catalysed by transketolase: tkt (LVJ88_06260).
2. D-Erythrose 4-phosphate + D-Fructose 6-phosphate <=> Sedoheptulose 7-phosphate + D-Glyceraldehyde 3-phosphate. Sedoheptulose 7-phosphate + D-Glyceraldehyde 3-phosphate <=> D-Erythrose 4-phosphate + D-Fructose 6-phosphate (R08575, EC 2.2.1.2). Catalysed by transaldolase: tal (LVJ88_01420).
3. Sedoheptulose 7-phosphate + D-Glyceraldehyde 3-phosphate <=> D-Ribose 5-phosphate + D-Xylulose 5-phosphate (R01641, EC 2.2.1.1). Catalysed by transketolase: tkt.
4. D-Xylulose 5-phosphate <=> D-Ribulose 5-phosphate. D-Ribulose 5-phosphate <=> D-Xylulose 5-phosphate (R01529, EC 5.1.3.1). Catalysed by ribulose-phosphate 3-epimerase: rpe (LVJ88_07075).
5. D-Ribulose 5-phosphate <=> D-Ribose 5-phosphate. D-Ribose 5-phosphate <=> D-Ribulose 5-phosphate (R01056, EC 5.3.1.6). Catalysed by ribose 5-phosphate isomerase A: rpiA (LVJ88_05810).

[Phenylalanine biosynthesis, chorismate => phenylpyruvate => phenylalanine (module M00024, complete in this genome)]
1. Chorismate <=> Prephenate (R01715, EC 5.4.99.5). Catalysed by chorismate mutase / prephenate dehydratase: pheA (LVJ88_07990).
2. Prephenate => Phenylpyruvate. Prephenate <=> Phenylpyruvate + H2O + CO2 (R01373, EC 4.2.1.51). Catalysed by chorismate mutase / prephenate dehydratase: pheA.
3. Phenylpyruvate => L-Phenylalanine. L-Phenylalanine + 2-Oxoglutarate <=> Phenylpyruvate + L-Glutamate (R00694, EC 2.6.1.1, 2.6.1.57, 2.6.1.9). Catalysed by aspartate aminotransferase: LVJ88_05090; histidinol-phosphate aminotransferase: hisC; aromatic-amino-acid transaminase: LVJ88_06425.

[Tyrosine biosynthesis, chorismate => HPP => tyrosine (module M00025, complete in this genome)]
1. Chorismate => Prephenate. Reaction R01715 (pheA), as in step 1 of module M00024.
2. Prephenate => 3-(4-Hydroxyphenyl)pyruvate. Prephenate + NAD+ <=> 3-(4-Hydroxyphenyl)pyruvate + CO2 + NADH + H+ (R01728, EC 1.3.1.12). Catalysed by prephenate dehydrogenase: LVJ88_03335.
3. 3-(4-Hydroxyphenyl)pyruvate => L-Tyrosine. L-Tyrosine + 2-Oxoglutarate <=> 3-(4-Hydroxyphenyl)pyruvate + L-Glutamate (R00734, EC 2.6.1.1, 2.6.1.57, 2.6.1.9). Catalysed by aspartate aminotransferase: LVJ88_05090; histidinol-phosphate aminotransferase: hisC; aromatic-amino-acid transaminase: LVJ88_06425.

[Citrate cycle, first carbon oxidation, oxaloacetate => 2-oxoglutarate (module M00010, complete in this genome)]
1. Oxaloacetate + Acetyl-CoA => Citrate. Citrate + CoA <=> Acetyl-CoA + H2O + Oxaloacetate (R00351, EC 2.3.3.1, 2.3.3.5). Catalysed by citrate synthase: LVJ88_04175, gltA (LVJ88_04385); 2-methylcitrate synthase: prpC (LVJ88_09450).
2. Citrate => Isocitrate. Citrate <=> cis-Aconitate + H2O (R01325, EC 4.2.1.3). Catalysed by aconitate hydratase 2 / 2-methylisocitrate dehydratase: acnB (LVJ88_11060). Then: Isocitrate <=> cis-Aconitate + H2O (R01900, EC 4.2.1.3). Catalysed by aconitate hydratase 2 / 2-methylisocitrate dehydratase: acnB. Alternatively: Citrate <=> Isocitrate (R01324, EC 4.2.1.3). Catalysed by aconitate hydratase 2 / 2-methylisocitrate dehydratase: acnB.
3. Isocitrate => 2-Oxoglutarate. Isocitrate + NADP+ <=> Oxalosuccinate + NADPH + H+ (R01899, EC 1.1.1.42). Catalysed by isocitrate dehydrogenase: icd (LVJ88_07770). Then: Oxalosuccinate <=> 2-Oxoglutarate + CO2 (R00268, EC 1.1.1.42). Catalysed by isocitrate dehydrogenase: icd. Alternatively: Isocitrate + NADP+ <=> 2-Oxoglutarate + CO2 + NADPH + H+ (R00267, EC 1.1.1.42). Catalysed by isocitrate dehydrogenase: icd.

[Proline biosynthesis, glutamate => proline (module M00015, complete in this genome)]
1. L-Glutamate => L-Glutamyl 5-phosphate. ATP + L-Glutamate <=> ADP + L-Glutamyl 5-phosphate (R00239, EC 2.7.2.11). Catalysed by glutamate 5-kinase: proB (LVJ88_00345).
2. L-Glutamyl 5-phosphate => L-Glutamate 5-semialdehyde. L-Glutamate 5-semialdehyde + Orthophosphate + NADP+ <=> L-Glutamyl 5-phosphate + NADPH + H+ (R03313, EC 1.2.1.41). Catalysed by glutamate-5-semialdehyde dehydrogenase: LVJ88_06255.
3. L-Glutamate 5-semialdehyde => (S)-1-Pyrroline-5-carboxylate. L-Glutamate 5-semialdehyde <=> (S)-1-Pyrroline-5-carboxylate + H2O (R03314). Non-enzymatic.
4. (S)-1-Pyrroline-5-carboxylate => L-Proline. L-Proline + NADP+ <=> (S)-1-Pyrroline-5-carboxylate + NADPH + H+ (R01251, EC 1.5.1.2). Catalysed by pyrroline-5-carboxylate reductase: proC (LVJ88_12230).

[Arginine biosynthesis, ornithine => arginine (module M00844, complete in this genome)]
1. Carbamoyl phosphate + L-Ornithine => L-Citrulline. Carbamoyl phosphate + L-Ornithine <=> Orthophosphate + L-Citrulline (R01398, EC 2.1.3.3). Catalysed by ornithine carbamoyltransferase: LVJ88_08545.
2. L-Citrulline + L-Aspartate => N-(L-Arginino)succinate. ATP + L-Citrulline + L-Aspartate <=> AMP + Diphosphate + N-(L-Arginino)succinate (R01954, EC 6.3.4.5). Catalysed by argininosuccinate synthase: argG (LVJ88_05755).
3. N-(L-Arginino)succinate => L-Arginine + Fumarate. N-(L-Arginino)succinate <=> Fumarate + L-Arginine (R01086, EC 4.3.2.1). Catalysed by argininosuccinate lyase: argH (LVJ88_03945).

[Cysteine biosynthesis, serine => cysteine (module M00021, complete in this genome)]
1. L-Serine => O-Acetyl-L-serine. L-Serine + Acetyl-CoA <=> O-Acetyl-L-serine + CoA (R00586, EC 2.3.1.30). Catalysed by serine O-acetyltransferase: cysE (LVJ88_01950).
2. O-Acetyl-L-serine + Hydrogen sulfide => L-Cysteine. O-Acetyl-L-serine + Hydrogen sulfide <=> L-Cysteine + Acetate (R00897, EC 2.5.1.47). Catalysed by cysteine synthase: cysK (LVJ88_06790).

[Methionine biosynthesis, aspartate => homoserine => methionine (module M00017, partly present)]
1. L-Aspartate => 4-Phospho-L-aspartate. Reaction R00480 (LVJ88_04090), as in step 1 of module M00016.
2. 4-Phospho-L-aspartate => L-Aspartate 4-semialdehyde. Reaction R02291 (asd), as in step 2 of module M00016.
3. L-Aspartate 4-semialdehyde => L-Homoserine. Reaction R01773 (LVJ88_07090), as in step 3 of module M00018. Alternatively: Reaction R01775 (LVJ88_07090), as in step 3 of module M00018.
4. L-Homoserine => O-Succinyl-L-homoserine. Succinyl-CoA + L-Homoserine <=> CoA + O-Succinyl-L-homoserine (R01777, EC 2.3.1.46). Catalysed by homoserine O-acetyltransferase/O-succinyltransferase: LVJ88_05730.
5. O-Succinyl-L-homoserine => L-Cystathionine. O-Succinyl-L-homoserine + L-Cysteine <=> L-Cystathionine + Succinate (R03260, EC 2.5.1.48). Catalysed by cystathionine gamma-synthase: LVJ88_07850.
6. From the product of step 3: L-Homoserine => O-Phospho-L-homoserine. Reaction R01771 (thrH, thrB), as in step 4 of module M00018.
7. O-Phospho-L-homoserine => L-Cystathionine. Reaction R13363. No gene is listed for this step.
8. L-Cystathionine => L-Homocysteine. Reaction R01286. No gene is listed for this step.
9. L-Homocysteine => L-Methionine. 5-Methyltetrahydropteroyltri-L-glutamate + L-Homocysteine <=> Tetrahydropteroyltri-L-glutamate + L-Methionine (R04405, EC 2.1.1.14). Catalysed by 5-methyltetrahydropteroyltriglutamate--homocysteine methyltransferase: metE (LVJ88_00775).

[Isoleucine biosynthesis, pyruvate => 2-oxobutanoate (module M00535, partly present)]
1. Pyruvate => (R)-2-Methylmalate. Reaction R07399. No gene is listed for this step.
2. (R)-2-Methylmalate => 2-Methylmaleate. (R)-2-Methylmalate <=> 2-Methylmaleate + H2O (R03896, EC 4.2.1.35). Catalysed by 3-isopropylmalate/(R)-2-methylmalate dehydratase large subunit: leuC (LVJ88_06680); 3-isopropylmalate/(R)-2-methylmalate dehydratase small subunit: leuD (LVJ88_06690).
3. 2-Methylmaleate => D-erythro-3-Methylmalate. 2-Methylmaleate + H2O <=> D-erythro-3-Methylmalate (R03898, EC 4.2.1.35). Catalysed by 3-isopropylmalate/(R)-2-methylmalate dehydratase large subunit: leuC; 3-isopropylmalate/(R)-2-methylmalate dehydratase small subunit: leuD.
4. D-erythro-3-Methylmalate => 2-Oxobutanoate. 2-Oxobutanoate + CO2 + NADH + H+ <=> D-erythro-3-Methylmalate + NAD+ (R00994, EC 1.1.1.85). Catalysed by 3-isopropylmalate dehydrogenase: leuB (LVJ88_04935).

[Cysteine biosynthesis, methionine => cysteine (module M00609, partly present)]
1. L-Methionine => S-Adenosyl-L-methionine. Orthophosphate + Diphosphate + S-Adenosyl-L-methionine <=> ATP + L-Methionine + H2O (R00177, EC 2.5.1.6). Catalysed by S-adenosylmethionine synthetase: metK (LVJ88_10455).
2. S-Adenosyl-L-methionine => S-Adenosyl-L-homocysteine. Reaction R10404. No gene is listed for this step.
3. S-Adenosyl-L-homocysteine => S-Ribosyl-L-homocysteine. S-Adenosyl-L-homocysteine + H2O <=> S-Ribosyl-L-homocysteine + Adenine (R00194, EC 3.2.2.9). Catalysed by adenosylhomocysteine nucleosidase: LVJ88_08175.
4. S-Ribosyl-L-homocysteine => L-Homocysteine. S-Ribosyl-L-homocysteine <=> (S)-4,5-Dihydroxypentane-2,3-dione + L-Homocysteine (R01291, EC 4.4.1.21). Catalysed by S-ribosylhomocysteine lyase: luxS (LVJ88_08995).
5. L-Homocysteine => L-Cystathionine. Reaction R10305. No gene is listed for this step.
6. L-Cystathionine => L-Cysteine. Reaction R01001. No gene is listed for this step.

[Serine biosynthesis, glycerate-3P => serine (module M00020, partly present)]
1. 3-Phospho-D-glycerate <=> 3-Phosphonooxypyruvate. Reaction R01513. No gene is listed for this step.
2. 3-Phosphonooxypyruvate <=> O-Phospho-L-serine. O-Phospho-L-serine + 2-Oxoglutarate <=> 3-Phosphonooxypyruvate + L-Glutamate (R04173, EC 2.6.1.52). Catalysed by phosphoserine aminotransferase: serC (LVJ88_05875).
3. O-Phospho-L-serine => L-Serine. O-Phospho-L-serine + H2O <=> L-Serine + Orthophosphate (R00582, EC 3.1.3.3). Catalysed by phosphoserine phosphatase: serB (LVJ88_07840); phosphoserine / homoserine phosphotransferase: thrH.

[Further reactions]
* L-Threonine => 2-Oxobutanoate. L-Threonine <=> 2-Oxobutanoate + Ammonia (R00996, EC 4.3.1.19). Catalysed by threonine dehydratase: ilvA (LVJ88_04100).
* D-Fructose 1,6-bisphosphate <=> D-Glyceraldehyde 3-phosphate. D-Fructose 1,6-bisphosphate <=> Glycerone phosphate + D-Glyceraldehyde 3-phosphate (R01068, EC 4.1.2.13). Catalysed by fructose-bisphosphate aldolase, class II: fba (LVJ88_02015).
* Prephenate => L-Arogenate. Oxaloacetate + L-Arogenate <=> L-Aspartate + Prephenate (R01731, EC 2.6.1.57). Catalysed by aromatic-amino-acid transaminase: LVJ88_06425.
* L-Arogenate => L-Phenylalanine. L-Arogenate <=> L-Phenylalanine + H2O + CO2 (R00691, EC 4.2.1.51). Catalysed by chorismate mutase / prephenate dehydratase: pheA.
* D-Ribose 5-phosphate => 5-Phospho-alpha-D-ribose 1-diphosphate. ATP + D-Ribose 5-phosphate <=> AMP + 5-Phospho-alpha-D-ribose 1-diphosphate (R01049, EC 2.7.6.1). Catalysed by ribose-phosphate pyrophosphokinase: LVJ88_02910.
* 3-Methyl-2-oxobutanoic acid => alpha-Isopropylmalate. alpha-Isopropylmalate + CoA <=> Acetyl-CoA + 3-Methyl-2-oxobutanoic acid + H2O (R01213, EC 2.3.3.13). Catalysed by 2-isopropylmalate synthase: LVJ88_09810.
* alpha-Isopropylmalate => (2R,3S)-3-Isopropylmalate. (2R,3S)-3-Isopropylmalate <=> alpha-Isopropylmalate (R10170, EC 4.2.1.33). Catalysed by 3-isopropylmalate/(R)-2-methylmalate dehydratase large subunit: leuC; 3-isopropylmalate/(R)-2-methylmalate dehydratase small subunit: leuD.
* (2R,3S)-3-Isopropylmalate => 4-Methyl-2-oxopentanoate. (2R,3S)-3-Isopropylmalate + NAD+ <=> 4-Methyl-2-oxopentanoate + CO2 + NADH + H+ (R10052, EC 1.1.1.85). Catalysed by 3-isopropylmalate dehydrogenase: leuB.
* L-Aspartate <=> Oxaloacetate. L-Aspartate + 2-Oxoglutarate <=> Oxaloacetate + L-Glutamate (R00355, EC 2.6.1.1). Catalysed by aspartate aminotransferase: LVJ88_05090.
* L-Glutamate => L-Glutamine. ATP + L-Glutamate + Ammonia <=> ADP + Orthophosphate + L-Glutamine (R00253, EC 6.3.1.2). Catalysed by glutamine synthetase: glnA (LVJ88_10885).
* L-Threonine <=> Glycine. L-Threonine <=> Glycine + Acetaldehyde (R00751, EC 4.1.2.48). Catalysed by threonine aldolase: LVJ88_12185.
* Glycine <=> L-Serine. 5,10-Methylenetetrahydrofolate + Glycine + H2O <=> Tetrahydrofolate + L-Serine (R00945, EC 2.1.2.1). Catalysed by glycine hydroxymethyltransferase: LVJ88_03765.
* L-Serine => Pyruvate. L-Serine <=> Pyruvate + Ammonia (R00220, EC 4.3.1.19). Catalysed by threonine dehydratase: ilvA.
* (S)-1-Pyrroline-5-carboxylate => L-Proline. L-Proline + NAD+ <=> (S)-1-Pyrroline-5-carboxylate + NADH + H+ (R01248, EC 1.5.1.2). Catalysed by pyrroline-5-carboxylate reductase: proC.
* O-Phospho-L-serine => L-Cysteine. O-Phospho-L-serine + Hydrogen sulfide <=> L-Cysteine + Orthophosphate (R07274, EC 2.5.1.47). Catalysed by cysteine synthase: cysK.
* L-Histidinol => L-Histidine. L-Histidinol + 2 NAD+ + H2O <=> L-Histidine + 2 NADH + 2 H+ (R01158, EC 1.1.1.23). Catalysed by histidinol dehydrogenase: hisD.
* L-Leucine <=> 4-Methyl-2-oxopentanoate. L-Leucine + 2-Oxoglutarate <=> 4-Methyl-2-oxopentanoate + L-Glutamate (R01090, EC 2.6.1.42). Catalysed by branched-chain amino acid aminotransferase: ilvE.

[Modules complete in this genome]
* Valine/isoleucine biosynthesis, pyruvate => valine / 2-oxobutanoate => isoleucine (M00019)
* Cysteine biosynthesis, serine => cysteine (M00021)
* Shikimate pathway, phosphoenolpyruvate + erythrose-4P => chorismate (M00022)
* Tryptophan biosynthesis, chorismate => tryptophan (M00023)
* Phenylalanine biosynthesis, chorismate => phenylpyruvate => phenylalanine (M00024)
* Tyrosine biosynthesis, chorismate => HPP => tyrosine (M00025)
* Histidine biosynthesis, PRPP => histidine (M00026)
* Ornithine biosynthesis, glutamate => ornithine (M00028)
* Citrate cycle, first carbon oxidation, oxaloacetate => 2-oxoglutarate (M00010)
* Glycolysis, core module involving three-carbon compounds (M00002)
* PRPP biosynthesis, ribose-5P => PRPP (M00005)
* Pentose phosphate pathway, non-oxidative phase, fructose-6P => ribose-5P (M00007)
* Proline biosynthesis, glutamate => proline (M00015)
* Lysine biosynthesis, succinyl-DAP pathway, aspartate => lysine (M00016)
* Threonine biosynthesis, aspartate => homoserine => threonine (M00018)
* Isoleucine biosynthesis, threonine => 2-oxobutanoate => isoleucine (M00570)
* Leucine biosynthesis, 2-oxoisovalerate => 2-oxoisocaproate (M00432)
* Arginine biosynthesis, ornithine => arginine (M00844)
